NAD metabolism in Bacteroides fragilis CL07T12C05
Subsystem of AGORA2 Bacteroides fragilis CL07T12C05, a genome-scale metabolic model of Bacteroides fragilis CL07T12C05, version 2.01. It holds 18 reactions and 27 genes.

- L-aspartate + H2O + O2 -> Hydrogen peroxide + Ammonium + Oxaloacetate in the cytosol. L-aspartate oxidase (EC 1.4.3.16), encoded by HMPREF1056_RS21480 or WP_005783573.1.
- L-aspartate + Fumarate -> H+ + Iminoaspartate + Succinate in the cytosol. L-aspartate oxidase (EC 1.4.3.16), no gene assigned.
- Dihydroxyacetone phosphate + Iminoaspartate -> 2 H2O + phosphate + quinolinate(2-) in the cytosol. quinolinate synthase (EC 4.1.99.-), encoded by 997883.3.63.peg.
- 2 H+ + 5-Phospho-alpha-D-ribose 1-diphosphate + quinolinate(2-) -> CO2 + Nicotinate D-ribonucleotide + Diphosphate in the cytosol. Nicotinate-Nucleotide Diphosphorylase (Carboxylating) (EC 2.4.2.19), encoded by 997883.3.1553.peg.
- ATP + H+ + Nicotinate D-ribonucleotide -> Deamino-NAD+ + Diphosphate in the cytosol. Nicotinate-Nucleotide Adenylyltransferase (EC 2.7.7.1, 2.7.7.18), encoded by 997883.3.3266_4.peg.
- ATP + Deamino-NAD+ + Ammonium -> AMP + H+ + NAD+ + Diphosphate in the cytosol. NAD synthase (nh3) (EC 6.3.1.5, 6.3.5.1), encoded by 997883.3.3991.peg.
- ATP + Deamino-NAD+ + L-glutamine + H2O -> AMP + L-glutamate + H+ + NAD+ + Diphosphate in the cytosol. NAD Synthase (Glutamine-Hydrolysing) (EC 6.3.5.1), encoded by HMPREF1056_RS03945 or WP_005798914.1.
- 5,6-Dimethylbenzimidazole + Nicotinate D-ribonucleotide -> N1-(5-Phospho-alpha-D-ribosyl)-5,6-dimethylbenzimidazole + H+ + Nicotinate in the cytosol. Nicotinate-nucleotide dimethylbenzimidazole phosphoribosyltransferase (EC 2.4.2.21), encoded by WP_005793623.1 or HMPREF1056_RS09270.
- H+ + Nicotinate + 5-Phospho-alpha-D-ribose 1-diphosphate -> Nicotinate D-ribonucleotide + Diphosphate in the cytosol. NAPRTase (EC 2.4.2.11), encoded by WP_005797787.1 or HMPREF1056_RS07760.
- H2O + Nicotinate D-ribonucleotide -> Nicotinate D-ribonucleoside + phosphate in the cytosol. Nicotinate D-Ribonucleotide Phosphohydrolase (EC 3.1.3.-, 3.1.3.5), encoded by HMPREF1056_RS19110 or HMPREF1056_RS13390 or WP_005796458.1 or HMPREF1056_RS04870 or HMPREF1056_RS19105.
- ATP + Nicotinate D-ribonucleoside -> ADP + H+ + Nicotinate D-ribonucleotide in the cytosol. Nicotinate D-Ribonucleoside Kinase (EC 2.7.1.173), no gene assigned.
- H+ + Nicotinate + alpha-D-Ribose 1-phosphate <-> Nicotinate D-ribonucleoside + phosphate in the cytosol. nucleotide phosphatase (EC 2.4.2.1), encoded by (HMPREF1056_RS16260 or HMPREF1056_RS07945) or WP_005789915.1.
- L-aspartate + O2 -> Hydrogen peroxide + H+ + Iminoaspartate in the cytosol. L-aspartate oxidase (EC 1.4.3.16), encoded by 997883.3.87.peg.
- ATP + NAD+ -> ADP + H+ + NADP+ in the cytosol. NAD Kinase (EC 2.7.1.23), encoded by HMPREF1056_RS05225.
- dTTP + NAD+ -> dTDP + H+ + NADP+ in the cytosol. NAD kinase (dTTP) (EC 2.7.1.23), encoded by HMPREF1056_RS05225.
- ATP + H+ + NMN -> NAD+ + Diphosphate in the cytosol. nicotinamide-nucleotide adenylyltransferase (EC 2.7.7.1, 2.7.7.18), encoded by (WP_005798572.1 or WP_005795358.1 or WP_005791384.1) or HMPREF1056_RS07030.
- ADP + H+ + NMN -> ATP + N-Ribosylnicotinamide in the cytosol. NMN phosphatase (EC 3.1.3.2), encoded by HMPREF1056_RS01625.
- phosphate + N-Ribosylnicotinamide <-> H+ + Nicotinamide + alpha-D-Ribose 1-phosphate in the cytosol. Purine-Nucleoside Phosphorylase (EC 2.4.2.-, 2.4.2.1), encoded by (HMPREF1056_RS16260 or HMPREF1056_RS07945) or HMPREF1056_RS07945 or WP_005789915.1.